One subsystem of AGORA2 Enterococcus faecium UAA944, a genome-scale metabolic model of Enterococcus faecium UAA944, version 2.01: 58 reactions and 32 genes.

reaction | equation | compartment | EC | gene rule | PMID
Adenylate Kinase | AMP + ATP <=> 2 ADP | cytosol | 2.7.4.3 | 1157465.3.97_17.peg | -
Adentylate Kinase (GTP) | AMP + GTP <=> ADP + GDP | cytosol | 2.7.4.10, 2.7.4.4 | 1157465.3.97_17.peg | -
Adenylate Cyclase | ATP => 3,5-cyclic AMP(1-) + Diphosphate | cytosol | 4.6.1.1 | SKO_RS15210 or SKO_RS15210 | -
ADPribose Diphosphatase | ADPribose + H2O => AMP + 2 H+ + alpha-D-Ribose 5-phosphate | cytosol | 3.6.1.13 | SKO_RS12780 | -
3, 5-Bisphosphate Nucleotidase | H2O + adenosine 3,5-bismonophosphate(4-) => AMP + phosphate | cytosol | 3.1.3.7, 3.1.3.97 | - | -
ATPcytidine 5-Phosphotransferase | ATP + Cytidine => ADP + CMP + H+ | cytosol | 2.7.1.213, 2.7.1.48 | SKO_RS04490 | -
cytidine kinase (GTP) | Cytidine + GTP => CMP + GDP + H+ | cytosol | 2.7.1.213, 2.7.1.48 | SKO_RS04490 | -
Cytidylate Kinase (CMP) | ATP + CMP <=> ADP + CDP | cytosol | 2.7.4.14, 2.7.4.25 | SKO_RS11825 | -
adenylate kinase (CTP) | AMP + CTP <=> ADP + CDP | cytosol | - | 1157465.3.97_17.peg | -
Nucleoside-Diphosphate Kinase (ATP:CDP) | ATP + CDP <=> ADP + CTP | cytosol | 2.7.4.6 | SKO_RS13175 | -
ribonucleoside-triphosphate reductase (CTP) | CTP + Reduced thioredoxin => dCTP + H2O + Oxidized thioredoxin | cytosol | 1.17.4.2 | SKO_RS13690 | -
adenylate kinase (dCTP) | AMP + dCTP <=> ADP + dCDP | cytosol | - | 1157465.3.97_17.peg | -
Cytidylate Kinase (dCMP) | ATP + dCMP <=> ADP + dCDP | cytosol | 2.7.4.13, 2.7.4.14, 2.7.4.25 | SKO_RS11825 | -
Nucleoside-Diphosphate Kinase (ATP:dCDP) | ATP + dCDP <=> ADP + dCTP | cytosol | 2.7.4.6 | SKO_RS13175 | -
Ribonucleoside-Diphosphate Reductase (CDP) | CDP + Reduced thioredoxin => dCDP + H2O + Oxidized thioredoxin | cytosol | 1.17.4.1 | SKO_RS13265 and SKO_RS15400 and SKO_RS15395 | -
Deoxyadenosine Kinase | ATP + 2-deoxyadenosine => ADP + dAMP(2-) + H+ | cytosol | 2.7.1.145, 2.7.1.74, 2.7.1.76 | (SKO_RS13135 or SKO_RS04755 or SKO_RS05335) and (SKO_RS13135 or SKO_RS05335 or SKO_RS04755) | -
ATP:AMP Phosphotransferase Ec:2.7.4.11 | ATP + dAMP(2-) <=> ADP + dADP | cytosol | 2.7.4.11 | SKO_RS04025 | -
adenylate kinase (dATP) | AMP + dATP <=> ADP + dADP | cytosol | - | 1157465.3.97_17.peg | -
guanylate kinase (GMPdATP) | dATP + GMP <=> dADP + GDP | cytosol | 2.7.4.8 | SKO_RS06355 or SKO_RS10300 | -
Nucleoside-Diphosphate Kinase (ATP:dADP) | ATP + dADP <=> ADP + dATP | cytosol | 2.7.4.6 | SKO_RS13175 | -
Deoxyuridine Kinase (ATP:Deoxyuridine) | ATP + Deoxyuridine => ADP + dUMP + H+ | cytosol | 2.7.1.145, 2.7.1.21 | SKO_RS15785 | -
Thymidylate Synthase | dUMP + 5,10-Methylenetetrahydrofolate => 7,8-Dihydrofolate + dTMP | cytosol | 2.1.1.45 | 1157465.3.2516_20.peg | -
DTMP Kinase | ATP + dTMP => ADP + dTDP | cytosol | 2.7.4.12, 2.7.4.13, 2.7.4.9 | SKO_RS13650 | -
adenylate kinase (dTTP) | AMP + dTTP <=> ADP + dTDP | cytosol | - | 1157465.3.97_17.peg | -
Nucleoside-Diphosphate Kinase (ATP:dTDP) | ATP + dTDP <=> ADP + dTTP | cytosol | 2.7.4.6 | SKO_RS13175 | -
Deoxyuridine Phosphorylase | Deoxyuridine + phosphate <=> 2-Deoxy-D-ribose 1-phosphate + uracil | cytosol | 2.4.2.1, 2.4.2.2, 2.4.2.3, 2.4.2.4 | (SKO_RS03875 or SKO_RS03870) or SKO_RS03830 | -
Nucleoside-Diphosphate Kinase (ATP:GDP) | ATP + GDP <=> ADP + GTP | cytosol | 2.7.4.6 | SKO_RS13175 | -
Nucleoside-Diphosphate Kinase (ATP:UDP) | ATP + UDP <=> ADP + UTP | cytosol | 2.7.4.6 | 1157465.3.532_16.peg | -
CTP Synthase (NH3) | ATP + Ammonium + UTP => ADP + CTP + 2 H+ + phosphate | cytosol | 6.3.4.2 | SKO_RS13555 | -
UTPcytidine 5-phosphotransferase | Cytidine + UTP => CMP + H+ + UDP | cytosol | 2.7.1.48 | SKO_RS04490 | -
ribonucleoside-triphosphate reductase (UTP) | Reduced thioredoxin + UTP => dUTP + H2O + Oxidized thioredoxin | cytosol | 1.17.4.2 | SKO_RS13690 | -
adenylate kinase (dUTP) | AMP + dUTP <=> ADP + dUDP | cytosol | - | 1157465.3.97_17.peg | -
Nucleoside-Diphosphate Kinase (ATP:dUDP) | ATP + dUDP <=> ADP + dUTP | cytosol | 2.7.4.6 | SKO_RS13175 | -
Uridine triphosphate:AMP phosphotransferase | AMP + UTP <=> ADP + UDP | cytosol | 2.7.4.10 | 1157465.3.97_17.peg | -
Purine-Nucleoside Phosphorylase (Adenosine) | Adenosine + phosphate <=> Adenine + alpha-D-Ribose 1-phosphate | cytosol | 2.4.2.1 | SKO_RS03870 or SKO_RS03875 | -
adenine deaminase | Adenine + H2O + H+ => Hypoxanthine + Ammonium | cytosol | 3.5.4.2 | SKO_RS15005 | -
Purine-Nucleoside Phosphorylase (Xanthosine) | phosphate + xanthosine <=> alpha-D-Ribose 1-phosphate + Xanthine | cytosol | 2.4.2.-, 2.4.2.1 | SKO_RS03875 or SKO_RS03870 | -
Ribonucleoside-Diphosphate Reductase (ADP) | ADP + Reduced thioredoxin => dADP + H2O + Oxidized thioredoxin | cytosol | 1.17.4.1 | SKO_RS15395 and SKO_RS15400 and SKO_RS13265 | -
Ribonucleoside-Diphosphate Reductase (GDP) | GDP + Reduced thioredoxin => dGDP + H2O + Oxidized thioredoxin | cytosol | 1.17.4.1 | SKO_RS15395 and SKO_RS13265 and SKO_RS15400 | -
adenylate kinase (dGTP) | AMP + dGTP <=> ADP + dGDP | cytosol | - | 1157465.3.97_17.peg | -
Deoxyguanylate Kinase (dGMP:ATP) | ATP + dGMP <=> ADP + dGDP | cytosol | 2.7.4.12, 2.7.4.13, 2.7.4.8 | SKO_RS10300 or SKO_RS06355 | -
Nucleoside-Diphosphate Kinase (ATP:dGDP) | ATP + dGDP <=> ADP + dGTP | cytosol | 2.7.4.6 | SKO_RS13175 | -
Nucleoside triphosphate tripolyhydrolase | dGTP + H2O => Deoxyguanosine + triphosphate(5-) | cytosol | 3.1.5.1 | SKO_RS07600 | -
ATP:Deoxyguanosine 5-Phosphotransferase | ATP + Deoxyguanosine => ADP + dGMP + H+ | cytosol | 2.7.1.113 | (SKO_RS04755 or SKO_RS05335 or SKO_RS13135) and (SKO_RS13135 or SKO_RS04755 or SKO_RS05335) | -
adenylate kinase (Inorganic triphosphate) | AMP + triphosphate(5-) <=> ADP + Diphosphate | cytosol | 2.7.4.3 | SKO_RS04025 | -
Ribonucleoside-Diphosphate Reductase (UDP) | Reduced thioredoxin + UDP => dUDP + H2O + Oxidized thioredoxin | cytosol | 1.17.4.1 | SKO_RS15400 and SKO_RS13265 and SKO_RS15395 | -
ribonucleoside-triphosphate reductase (ATP) | ATP + Reduced thioredoxin => dATP + H2O + Oxidized thioredoxin | cytosol | 1.17.4.2 | SKO_RS13690 | -
ribonucleoside-triphosphate reductase (GTP) | GTP + Reduced thioredoxin => dGTP + H2O + Oxidized thioredoxin | cytosol | 1.17.4.2 | SKO_RS13690 | -
Sulfate Adenylyltransferase | ATP + H+ + sulfate => 5-adenylyl sulfate(2-) + Diphosphate | cytosol | 2.7.7.4 | 1157465.3.1296_11.peg | -
Thymidine Kinase (ATP:Thymidine) | ATP + Thymidine => ADP + dTMP + H+ | cytosol | 2.7.1.145, 2.7.1.21 | SKO_RS15785 | -
uridylate kinase (UMP) | ATP + UMP => ADP + UDP | cytosol | 2.7.4.22 | 1157465.3.1957_15.peg | -
Adenylosuccinate Synthase | L-aspartate + GTP + IMP => N6-(1,2-Dicarboxyethyl)-AMP + GDP + 2 H+ + phosphate | cytosol | 6.3.4.4 | 1157465.3.30.peg | -
ITPcytidine 5-phosphotransferase | Cytidine + ITP(3-) => CMP + H+ + IDP(3-) | cytosol | 2.7.4.14 | SKO_RS11825 | -
Nucleoside-Diphosphate Kinase (ATP:IDP) | ATP + IDP(3-) <=> ADP + ITP(3-) | cytosol | 2.7.4.6 | SKO_RS13175 | -
Guanylate Kinase (GMP:ATP) | ATP + GMP <=> ADP + GDP | cytosol | 2.7.4.8 | SKO_RS06355 or SKO_RS10300 | -
GMP Reductase | GMP + 2 H+ + NADPH => IMP + NADP+ + Ammonium | cytosol | 1.7.1.7 | 1157465.3.2417.peg | -
IMP Dehydrogenase | H2O + IMP + NAD+ => H+ + NADH + Xanthosine 5-phosphate | cytosol | 1.1.1.205 | 1157465.3.52_19.peg | -
GMP Synthase | ATP + L-glutamine + H2O + Xanthosine 5-phosphate => AMP + L-glutamate + GMP + 2 H+ + Diphosphate | cytosol | 6.3.5.2 | 1157465.3.4_17.peg | -

Subsystem: Nucleotide interconversion